AGORA2 Bacteroides nordii CL02T12C05: Glycerophospholipid metabolism
Organism: Bacteroides nordii CL02T12C05
127 reactions and 23 genes.

reaction | equation | compartment | EC | gene rule | PMID
1-tetradecanoyl-sn-glycerol 3-phosphate O-acyltransferase (n-C12:0) | 1-acyl-sn-glycerol 3-phosphate(2-) + Dodecanoyl-ACP (n-C12:0ACP) => acyl carrier protein + 1,2-didodecanoyl-sn-glycerol 3-phosphate | cytosol | 2.3.1.51 | g.28918.CDS.1717 | -
2-methylbutanoyl-CoA[acyl-carrier-protein] transferase | 2-methylbutanoyl-CoA(4-) + acyl carrier protein <=> 2-methylbutanoyl-ACP,2-methylbutyryl-ACP + CoA | cytosol | 2.3.1.180 | g.28918.CDS.2081 | -
14-methyl-hexa-decanoyl-ACP[acyl-carrier-protein] transferase | 14-methyl-hexa-decanoyl-ACP + CoA <=> acyl carrier protein + fa12coa,Anteiso-C17:0 CoA Anteisoheptadecanoyl-CoA | cytosol | 2.3.1.180 | g.28918.CDS.2081 | -
12-methyl-tetra-decanoyl-ACP[acyl-carrier-protein] transferase | 12-methyl-tetra-decanoyl-ACP + CoA <=> acyl carrier protein + fa4coa,Anteiso-C15:0 CoA Anteisopentadecanoyl-CoA | cytosol | 2.3.1.180 | g.28918.CDS.2081 | -
2-methylpropionyl-CoA[acyl-carrier-protein] transferase | acyl carrier protein + isobutyryl-CoA(4-) <=> 2-methylpropionyl-ACP,isobutyryl-ACP + CoA | cytosol | 2.3.1.180 | g.28918.CDS.2081 | -
14-methyl-pentadecanoyl-ACP[acyl-carrier-protein] transferase | 14-methyl-pentadecanoyl-ACP + CoA <=> acyl carrier protein + fa6coa,Iso-C16:0 CoA Isohexadecanoyl-CoA | cytosol | 2.3.1.180 | g.28918.CDS.2081 | -
15-methyl-hexa-decanoyl-ACP[acyl-carrier-protein] transferase | 15-methyl-hexa-decanoyl-ACP + CoA <=> acyl carrier protein + fa11coa, Iso-C17:0 CoA Isoheptadecanoyl-CoA | cytosol | 2.3.1.180 | g.28918.CDS.2081 | -
13-methyl-tetra-decanoyl-ACP[acyl-carrier-protein] transferase | 13-methyl-tetra-decanoyl-ACP + CoA <=> acyl carrier protein + fa3coa,Iso-C15:0 CoA Isopentadecanoyl-CoA | cytosol | 2.3.1.180 | g.28918.CDS.2081 | -
12-methyl-tridecanoyl-ACP[acyl-carrier-protein] transferase | 12-methyl-tridecanoyl-ACP + CoA <=> acyl carrier protein + fa1coa,Iso-C14:0 CoA Isotetradecanoyl-CoA | cytosol | 2.3.1.180 | g.28918.CDS.2081 | -
3-methylbutanoyl-CoA[acyl-carrier-protein] transferase | acyl carrier protein + Isovaleryl-CoA <=> 3-methylbutanoyl-ACP,isovaleryl-ACP + CoA | cytosol | 2.3.1.180 | g.28918.CDS.2081 | -
hexadecanoyl-ACP[acyl-carrier-protein] transferase | CoA + Palmitoyl-ACP (n-C16:0ACP) <=> acyl carrier protein + Palmitoyl-CoA (n-C16:0CoA) | cytosol | 2.3.1.180 | g.28918.CDS.2081 | -
stearyl-ACP[acyl-carrier-protein] transferase | CoA + Octadecanoyl-ACP (n-C18:0ACP) <=> acyl carrier protein + Stearoyl-CoA (n-C18:0CoA) | cytosol | 2.3.1.180 | g.28918.CDS.2081 | -
tetradecanoyl-ACP[acyl-carrier-protein] transferase | CoA + Myristoyl-ACP (n-C14:0ACP) <=> acyl carrier protein + Tetradecanoyl-CoA (n-C14:0CoA) | cytosol | 2.3.1.180 | g.28918.CDS.2081 | -
myristoyl-1-acylglycerol-3-phosphate O-acyltransferase | 1-tetradecanoyl-sn-glycerol 3-phosphate + Tetradecanoyl-CoA (n-C14:0CoA) => CoA + 1,2-ditetradecanoyl-sn-glycerol 3-phosphate | cytosol | 2.3.1.51 | g.28918.CDS.1717 | -
CDP-diacylglycerol synthetase (n-C14:0) | CTP + H+ + 1,2-ditetradecanoyl-sn-glycerol 3-phosphate => CDP-1,2-ditetradecanoylglycerol + Diphosphate | cytosol | 2.7.7.41 | g.28918.CDS.1845 | -
Phosphatidylglycerol synthase (n-C14:0) | CDP-1,2-ditetradecanoylglycerol + Glycerol 3-phosphate => CMP + H+ + Phosphatidylglycerophosphate (ditetradecanoyl, n-C14:0) | cytosol | 2.7.8.5 | g.28918.CDS.2972 | -
phosphatidylglycerol phosphate phosphatase (n-C14:0) | H2O + Phosphatidylglycerophosphate (ditetradecanoyl, n-C14:0) => Phosphatidylglycerol (ditetradecanoyl, n-C14:0) + phosphate | cytosol | 3.1.3.27 | g.28918.CDS.3216 | -
myristoyl-cardiolipin synthase | 2 Phosphatidylglycerol (ditetradecanoyl, n-C14:0) <=> cardiolipin (tetratetradecanoyl, n-C14:0) + Glycerol | cytosol | 2.7.8.- | g.28918.CDS.1181 or g.28918.CDS.1130 | -
palmitoyl-cardiolipin synthase | 2 Phosphatidylglycerol (dihexadecanoyl, n-C16:0) <=> cardiolipin (tetrahexadecanoyl, n-C16:0) + Glycerol | cytosol | 2.7.8.- | g.28918.CDS.1130 or g.28918.CDS.1181 | -
stearoyl-cardiolipin synthase | 2 Phosphatidylglycerol (dioctadecanoyl, n-C18:0) <=> cardiolipin (tetraoctadecanoyl, n-C18:0) + Glycerol | cytosol | 2.7.8.- | g.28918.CDS.1181 or g.28918.CDS.1130 | -
anteisopentadecanoyl-cardiolipin synthase | 2 Phosphatidylglycerol (12-methyl-tetradecanoyl, anteiso-C15) <=> cardiolipin (12-methyl-tetradecanoyl, anteiso-C15) + Glycerol | cytosol | 2.7.8.- | g.28918.CDS.1130 or g.28918.CDS.1181 | -
anteisoheptadecanoyl-cardiolipin synthase | 2 Phosphatidylglycerol (14-methyl-hexadecanoyl, anteiso-C17) <=> cardiolipin (14-methyl-hexadecanoyl, anteiso-C17) + Glycerol | cytosol | 2.7.8.- | g.28918.CDS.1130 or g.28918.CDS.1181 | -
isotetradecanoyl-cardiolipin synthase | 2 Phosphatidylglycerol (12-methyltridecanoyl, iso-C14) <=> cardiolipin (12-methyl-tridecanoyl, iso-C14) + Glycerol | cytosol | 2.7.8.- | g.28918.CDS.1130 or g.28918.CDS.1181 | -
isopentadecanoyl-cardiolipin synthase | 2 Phosphatidylglycerol (13-methyltetradecanoyl, iso-C15) <=> cardiolipin (13-methyl-tetradecanoyl, iso-C15) + Glycerol | cytosol | 2.7.8.- | g.28918.CDS.1181 or g.28918.CDS.1130 | -
isohexadecanoyl-cardiolipin synthase | 2 Phosphatidylglycerol (14-methylpentadecanoyl, iso-C16) <=> cardiolipin (14-methyl-pentadecanoyl, iso-C16) + Glycerol | cytosol | 2.7.8.- | g.28918.CDS.1181 or g.28918.CDS.1130 | -
isoheptadecanoyl-cardiolipin synthase | 2 Phosphatidylglycerol (15-methyl-hexadecanoyl, iso-C17) <=> cardiolipin (15-methyl-hexadecanoyl, iso-C17) + Glycerol | cytosol | 2.7.8.- | g.28918.CDS.1181 or g.28918.CDS.1130 | -
Phosphatidylserine syntase (n-C14:0) | CDP-1,2-ditetradecanoylglycerol + L-serine => CMP + H+ + phosphatidylserine (ditetradecanoyl, n-C14:0) | cytosol | 2.7.8.8 | g.28918.CDS.1652 | -
Phosphatidylserine decarboxylase (n-C14:0) | H+ + phosphatidylserine (ditetradecanoyl, n-C14:0) => CO2 + phosphatidylethanolamine (ditetradecanoyl, n-C14:0) | cytosol | 4.1.1.65 | g.28918.CDS.1538 | -
stearoyl-1-acylglycerol-3-phosphate O-acyltransferase | 1-octadecanoyl-sn-glycerol 3-phosphate + Stearoyl-CoA (n-C18:0CoA) => CoA + 1,2-dioctadecanoyl-sn-glycerol 3-phosphate | cytosol | 2.3.1.51 | g.28918.CDS.1717 | -
CDP-diacylglycerol synthetase (n-C18:0) | CTP + H+ + 1,2-dioctadecanoyl-sn-glycerol 3-phosphate => CDP-1,2-dioctadecanoylglycerol + Diphosphate | cytosol | 2.7.7.41 | g.28918.CDS.1845 | -
Phosphatidylglycerol synthase (n-C18:0) | CDP-1,2-dioctadecanoylglycerol + Glycerol 3-phosphate => CMP + H+ + Phosphatidylglycerophosphate (dioctadecanoyl, n-C18:0) | cytosol | 2.7.8.5 | g.28918.CDS.2972 | -
phosphatidylglycerol phosphate phosphatase (n-C18:0) | H2O + Phosphatidylglycerophosphate (dioctadecanoyl, n-C18:0) => Phosphatidylglycerol (dioctadecanoyl, n-C18:0) + phosphate | cytosol | 3.1.3.27 | g.28918.CDS.3216 | -
Phosphatidylserine syntase (n-C18:0) | CDP-1,2-dioctadecanoylglycerol + L-serine => CMP + H+ + phosphatidylserine (dioctadecanoyl, n-C18:0) | cytosol | 2.7.8.8 | g.28918.CDS.1652 | -
Phosphatidylserine decarboxylase (n-C18:0) | H+ + phosphatidylserine (dioctadecanoyl, n-C18:0) => CO2 + phosphatidylethanolamine (dioctadecanoyl, n-C18:0) | cytosol | 4.1.1.65 | g.28918.CDS.1538 | -
palmitoyl-1-acylglycerol-3-phosphate O-acyltransferase | 1-hexadecanoyl-sn-glycerol 3-phosphate + Palmitoyl-CoA (n-C16:0CoA) => CoA + 1,2-dihexadecanoyl-sn-glycerol 3-phosphate | cytosol | 2.3.1.51 | g.28918.CDS.1717 | -
CDP-diacylglycerol synthetase (n-C16:0) | CTP + H+ + 1,2-dihexadecanoyl-sn-glycerol 3-phosphate => CDP-1,2-dihexadecanoylglycerol + Diphosphate | cytosol | 2.7.7.41 | g.28918.CDS.1845 | -
Phosphatidylglycerol synthase (n-C16:0) | CDP-1,2-dihexadecanoylglycerol + Glycerol 3-phosphate => CMP + H+ + Phosphatidylglycerophosphate (dihexadecanoyl, n-C16:0) | cytosol | 2.7.8.5 | g.28918.CDS.2972 | -
phosphatidylglycerol phosphate phosphatase (n-C16:0) | H2O + Phosphatidylglycerophosphate (dihexadecanoyl, n-C16:0) => Phosphatidylglycerol (dihexadecanoyl, n-C16:0) + phosphate | cytosol | 3.1.3.27 | g.28918.CDS.3216 | -
Phosphatidylserine syntase (n-C16:0) | CDP-1,2-dihexadecanoylglycerol + L-serine => CMP + H+ + phosphatidylserine (dihexadecanoyl, n-C16:0) | cytosol | 2.7.8.8 | g.28918.CDS.1652 | -
Phosphatidylserine decarboxylase (n-C16:0) | H+ + phosphatidylserine (dihexadecanoyl, n-C16:0) => CO2 + phosphatidylethanolamine (dihexadecanoyl, n-C16:0) | cytosol | 4.1.1.65 | g.28918.CDS.1538 | -
isotetradecanoyl-1-acylglycerol-3-phosphate O-acyltransferase | 1-isotetradecanoyl-sn-glycerol 3-phosphate (12-methyl-tridecanoyl, iso-C14) + fa1coa,Iso-C14:0 CoA Isotetradecanoyl-CoA => CoA + H+ + 1,2-diisotetradecanoyl-sn-glycerol 3-phosphate (12-methyl-tridecanoyl, iso-C14) | cytosol | 2.3.1.51 | g.28918.CDS.1717 | -
isotetradecanoyl-phosphatidate cytidylyltransferase | CTP + H+ + 1,2-diisotetradecanoyl-sn-glycerol 3-phosphate (12-methyl-tridecanoyl, iso-C14) => CDP-1,2-diisotetradecanoylglycerol (12-methyl-tridecanoyl, iso-C14) + Diphosphate | cytosol | 2.7.7.41 | g.28918.CDS.1845 | -
isotetradecanoyl-CDPdiacylglycerolsn-glycerol-3-phosphate 3-phosphatidyltransferase | CDP-1,2-diisotetradecanoylglycerol (12-methyl-tridecanoyl, iso-C14) + Glycerol 3-phosphate => CMP + H+ + Phosphatidylglycerophosphate (12-methyltridecanoyl, iso-C14) | cytosol | 2.7.8.5 | g.28918.CDS.2972 | -
isotetradecanoyl-Phosphatidylglycerophosphate phosphohydrolase | H2O + Phosphatidylglycerophosphate (12-methyltridecanoyl, iso-C14) => Phosphatidylglycerol (12-methyltridecanoyl, iso-C14) + phosphate | cytosol | 3.1.3.27 | g.28918.CDS.3216 | -
isotetradecanoyl-CDPdiacylglycerol-serine O-phosphatidyltransferase | CDP-1,2-diisotetradecanoylglycerol (12-methyl-tridecanoyl, iso-C14) + L-serine => CMP + H+ + Phosphatidylserine (12-methyl-tridecanoyl, iso-C14) | cytosol | 2.7.8.8 | g.28918.CDS.1652 | -
isotetradecanoyl-phosphatidylserine decarboxylase | H+ + Phosphatidylserine (12-methyl-tridecanoyl, iso-C14) => CO2 + Phosphatidylethanolamine (12-methyl-tridecanoyl, iso-C14) | cytosol | 4.1.1.65 | g.28918.CDS.1538 | -
isopentadecanoyl-1-acylglycerol-3-phosphate O-acyltransferase | 1-isopentadecanoyl-sn-glycerol 3-phosphate (13-methyl-tetradecanoyl, iso-C15) + fa3coa,Iso-C15:0 CoA Isopentadecanoyl-CoA => CoA + H+ + 1,2-diisopentadecanoyl-sn-glycerol 3-phosphate (13-methyl-tetradecanoyl, iso-C15) | cytosol | 2.3.1.51 | g.28918.CDS.1717 | -
isopentadecanoyl-phosphatidate cytidylyltransferase | CTP + H+ + 1,2-diisopentadecanoyl-sn-glycerol 3-phosphate (13-methyl-tetradecanoyl, iso-C15) => CDP-1,2-diisopentadecanoylglycerol (13-methyl-tetradecanoyl, iso-C15) + Diphosphate | cytosol | 2.7.7.41 | g.28918.CDS.1845 | -
isopentadecanoyl-CDPdiacylglycerolsn-glycerol-3-phosphate 3-phosphatidyltransferase | CDP-1,2-diisopentadecanoylglycerol (13-methyl-tetradecanoyl, iso-C15) + Glycerol 3-phosphate => CMP + H+ + Phosphatidylglycerophosphate (13-methyltetradecanoyl, iso-C15) | cytosol | 2.7.8.5 | g.28918.CDS.2972 | -
isopentadecanoyl-Phosphatidylglycerophosphate phosphohydrolase | H2O + Phosphatidylglycerophosphate (13-methyltetradecanoyl, iso-C15) => Phosphatidylglycerol (13-methyltetradecanoyl, iso-C15) + phosphate | cytosol | 3.1.3.27 | g.28918.CDS.3216 | -
isopentadecanoyl-CDPdiacylglycerol-serine O-phosphatidyltransferase | CDP-1,2-diisopentadecanoylglycerol (13-methyl-tetradecanoyl, iso-C15) + L-serine => CMP + H+ + Phosphatidylserine (13-methyl-tetradecanoyl, iso-C15) | cytosol | 2.7.8.8 | g.28918.CDS.1652 | -
isopentadecanoyl-phosphatidylserine decarboxylase | H+ + Phosphatidylserine (13-methyl-tetradecanoyl, iso-C15) => CO2 + Phosphatidylethanolamine (13-methyl-tetradecanoyl, iso-C15) | cytosol | 4.1.1.65 | g.28918.CDS.1538 | -
isoheptadecanoyl-1-acylglycerol-3-phosphate O-acyltransferase | 1-isoheptadecanoyl-sn-glycerol 3-phosphate (15-methyl-hexadecanoyl, iso-C17) + fa11coa, Iso-C17:0 CoA Isoheptadecanoyl-CoA => CoA + 1,2-diisoheptadecanoyl-sn-glycerol 3-phosphate (15-methyl-hexadecanoyl, iso-C17) | cytosol | 2.3.1.51 | g.28918.CDS.1717 | -
isoheptadecanoyl-phosphatidate cytidylyltransferase | CTP + H+ + 1,2-diisoheptadecanoyl-sn-glycerol 3-phosphate (15-methyl-hexadecanoyl, iso-C17) => CDP-1,2-diisoheptadecanoylglycerol (15-methyl-hexadecanoyl, iso-C17) + Diphosphate | cytosol | 2.7.7.41 | g.28918.CDS.1845 | -
isoheptadecanoyl-CDPdiacylglycerolsn-glycerol-3-phosphate 3-phosphatidyltransferase | CDP-1,2-diisoheptadecanoylglycerol (15-methyl-hexadecanoyl, iso-C17) + Glycerol 3-phosphate => CMP + H+ + Phosphatidylglycerophosphate (15-methyl-hexadecanoyl, iso-C17) | cytosol | 2.7.8.5 | g.28918.CDS.2972 | -
isoheptadecanoyl-Phosphatidylglycerophosphate phosphohydrolase | H2O + Phosphatidylglycerophosphate (15-methyl-hexadecanoyl, iso-C17) => Phosphatidylglycerol (15-methyl-hexadecanoyl, iso-C17) + phosphate | cytosol | 3.1.3.27 | g.28918.CDS.3216 | -
isoheptadecanoyl-CDPdiacylglycerol-serine O-phosphatidyltransferase | CDP-1,2-diisoheptadecanoylglycerol (15-methyl-hexadecanoyl, iso-C17) + L-serine => CMP + H+ + Phosphatidylserine (15-methyl-hexadecanoyl, iso-C17) | cytosol | 2.7.8.8 | g.28918.CDS.1652 | -
isoheptadecanoyl-phosphatidylserine decarboxylase | H+ + Phosphatidylserine (15-methyl-hexadecanoyl, iso-C17) => CO2 + Phosphatidylethanolamine (15-methyl-hexadecanoyl, iso-C17) | cytosol | 4.1.1.65 | g.28918.CDS.1538 | -
isoheptadecanoyl-glycerol-3-phosphate O-acyltransferase | Glycerol 3-phosphate + fa11coa, Iso-C17:0 CoA Isoheptadecanoyl-CoA => 1-isoheptadecanoyl-sn-glycerol 3-phosphate (15-methyl-hexadecanoyl, iso-C17) + CoA | cytosol | 2.3.1.15 | - | -
isohexadecanoyl-1-acylglycerol-3-phosphate O-acyltransferase | 1-isohexadecanoyl-sn-glycerol 3-phosphate (14-methyl-pentadecanoyl, iso-C16) + fa6coa,Iso-C16:0 CoA Isohexadecanoyl-CoA => CoA + H+ + 1,2-diisohexadecanoyl-sn-glycerol 3-phosphate (14-methyl-pentadecanoyl, iso-C16) | cytosol | 2.3.1.51 | g.28918.CDS.1717 | -
isohexadecanoyl-phosphatidate cytidylyltransferase | CTP + H+ + 1,2-diisohexadecanoyl-sn-glycerol 3-phosphate (14-methyl-pentadecanoyl, iso-C16) => CDP-1,2-diisohexadecanoylglycerol (14-methyl-pentadecanoyl, iso-C16) + Diphosphate | cytosol | 2.7.7.41 | g.28918.CDS.1845 | -
isohexadecanoyl-CDPdiacylglycerolsn-glycerol-3-phosphate 3-phosphatidyltransferase | CDP-1,2-diisohexadecanoylglycerol (14-methyl-pentadecanoyl, iso-C16) + Glycerol 3-phosphate => CMP + H+ + Phosphatidylglycerophosphate (14-methylpentadecanoyl, iso-C16) | cytosol | 2.7.8.5 | g.28918.CDS.2972 | -
isohexadecanoyl-Phosphatidylglycerophosphate phosphohydrolase | H2O + Phosphatidylglycerophosphate (14-methylpentadecanoyl, iso-C16) => Phosphatidylglycerol (14-methylpentadecanoyl, iso-C16) + phosphate | cytosol | 3.1.3.27 | g.28918.CDS.3216 | -
isohexadecanoyl-CDPdiacylglycerol-serine O-phosphatidyltransferase | CDP-1,2-diisohexadecanoylglycerol (14-methyl-pentadecanoyl, iso-C16) + L-serine => CMP + H+ + Phosphatidylserine (14-methyl-pentadecanoyl, iso-C16) | cytosol | 2.7.8.8 | g.28918.CDS.1652 | -
isohexadecanoyl-phosphatidylserine decarboxylase | H+ + Phosphatidylserine (14-methyl-pentadecanoyl, iso-C16) => CO2 + Phosphatidylethanolamine (14-methyl-pentadecanoyl, iso-C16) | cytosol | 4.1.1.65 | g.28918.CDS.1538 | -
anteisopentadecanoyl-1-acylglycerol-3-phosphate O-acyltransferase | 1-anteisopentadecanoyl-sn-glycerol 3-phosphate (12-methyl-tetradecanoyl, anteiso-C15) + fa4coa,Anteiso-C15:0 CoA Anteisopentadecanoyl-CoA => CoA + H+ + 1,2-dianteisopentadecanoyl-sn-glycerol 3-phosphate (12-methyl-tetradecanoyl, anteiso-C15) | cytosol | 2.3.1.51 | g.28918.CDS.1717 | -
anteisopentadecanoyl-phosphatidate cytidylyltransferase | CTP + H+ + 1,2-dianteisopentadecanoyl-sn-glycerol 3-phosphate (12-methyl-tetradecanoyl, anteiso-C15) => CDP-1,2-dianteisopentadecanoylglycerol (12-methyl-tetradecanoyl, anteiso-C15) + Diphosphate | cytosol | 2.7.7.41 | g.28918.CDS.1845 | -
anteisopentadecanoyl-CDPdiacylglycerolsn-glycerol-3-phosphate 3-phosphatidyltransferase | CDP-1,2-dianteisopentadecanoylglycerol (12-methyl-tetradecanoyl, anteiso-C15) + Glycerol 3-phosphate => CMP + H+ + Phosphatidylglycerophosphate (12-methyl-tetradecanoyl, anteiso-C15) | cytosol | 2.7.8.5 | g.28918.CDS.2972 | -
anteisopentadecanoyl-Phosphatidylglycerophosphate phosphohydrolase | H2O + Phosphatidylglycerophosphate (12-methyl-tetradecanoyl, anteiso-C15) => Phosphatidylglycerol (12-methyl-tetradecanoyl, anteiso-C15) + phosphate | cytosol | 3.1.3.27 | g.28918.CDS.3216 | -
anteisopentadecanoyl-CDPdiacylglycerol-serine O-phosphatidyltransferase | CDP-1,2-dianteisopentadecanoylglycerol (12-methyl-tetradecanoyl, anteiso-C15) + L-serine => CMP + H+ + Phosphatidylserine (12-methyl-tetradecanoyl, anteiso-C15) | cytosol | 2.7.8.8 | g.28918.CDS.1652 | -
anteisopentadecanoyl-phosphatidylserine decarboxylase | H+ + Phosphatidylserine (12-methyl-tetradecanoyl, anteiso-C15) => CO2 + Phosphatidylethanolamine (12-methyl-tetradecanoyl, anteiso-C15) | cytosol | 4.1.1.65 | g.28918.CDS.1538 | -
anteisoheptadecanoyl-1-acylglycerol-3-phosphate O-acyltransferase | 1-anteisoheptadecanoyl-sn-glycerol 3-phosphate (14-methyl-hexadecanoyl, anteiso-C17) + fa12coa,Anteiso-C17:0 CoA Anteisoheptadecanoyl-CoA => CoA + 1,2-dianteisoheptadecanoyl-sn-glycerol 3-phosphate (14-methyl-hexadecanoyl, anteiso-C17) | cytosol | 2.3.1.51 | g.28918.CDS.1717 | -
anteisoheptadecanoyl-phosphatidate cytidylyltransferase | CTP + H+ + 1,2-dianteisoheptadecanoyl-sn-glycerol 3-phosphate (14-methyl-hexadecanoyl, anteiso-C17) => CDP-1,2-dianteisoheptadecanoylglycerol (14-methyl-hexadecanoyl, anteiso-C17) + Diphosphate | cytosol | 2.7.7.41 | g.28918.CDS.1845 | -
anteisoheptadecanoyl-CDPdiacylglycerolsn-glycerol-3-phosphate 3-phosphatidyltransferase | CDP-1,2-dianteisoheptadecanoylglycerol (14-methyl-hexadecanoyl, anteiso-C17) + Glycerol 3-phosphate => CMP + H+ + Phosphatidylglycerophosphate (14-methyl-hexadecanoyl, anteiso-C17) | cytosol | 2.7.8.5 | g.28918.CDS.2972 | -
anteisoheptadecanoyl-Phosphatidylglycerophosphate phosphohydrolase | H2O + Phosphatidylglycerophosphate (14-methyl-hexadecanoyl, anteiso-C17) => Phosphatidylglycerol (14-methyl-hexadecanoyl, anteiso-C17) + phosphate | cytosol | 3.1.3.27 | g.28918.CDS.3216 | -
anteisoheptadecanoyl-CDPdiacylglycerol-serine O-phosphatidyltransferase | CDP-1,2-dianteisoheptadecanoylglycerol (14-methyl-hexadecanoyl, anteiso-C17) + L-serine => CMP + H+ + Phosphatidylserine (14-methyl-hexadecanoyl, anteiso-C17) | cytosol | 2.7.8.8 | g.28918.CDS.1652 | -
anteisoheptadecanoyl-phosphatidylserine decarboxylase | H+ + Phosphatidylserine (14-methyl-hexadecanoyl, anteiso-C17) => CO2 + Phosphatidylethanolamine (14-methyl-hexadecanoyl, anteiso-C17) | cytosol | 4.1.1.65 | g.28918.CDS.1538 | -
anteisoheptadecanoyl-glycerol-3-phosphate O-acyltransferase | fa12coa,Anteiso-C17:0 CoA Anteisoheptadecanoyl-CoA + Glycerol 3-phosphate => 1-anteisoheptadecanoyl-sn-glycerol 3-phosphate (14-methyl-hexadecanoyl, anteiso-C17) + CoA | cytosol | 2.3.1.15 | - | -
CDP-diacylglycerol synthetase (n-C12:0) | CTP + H+ + 1,2-didodecanoyl-sn-glycerol 3-phosphate => CDP-1,2-didodecanoylglycerol + Diphosphate | cytosol | 2.7.7.41 | g.28918.CDS.1845 | -
Phosphatidylglycerol synthase (n-C12:0) | CDP-1,2-didodecanoylglycerol + Glycerol 3-phosphate => CMP + H+ + Phosphatidylglycerophosphate (didodecanoyl, n-C12:0) | cytosol | 2.7.8.5 | g.28918.CDS.2972 | -
phosphatidylglycerol phosphate phosphatase (n-C14:0) | H2O + Phosphatidylglycerophosphate (didodecanoyl, n-C12:0) => Phosphatidylglycerol (didodecanoyl, n-C12:0) + phosphate | cytosol | 3.1.3.27 | g.28918.CDS.3216 | -
Phosphatidylserine syntase (n-C12:0) | CDP-1,2-didodecanoylglycerol + L-serine => CMP + H+ + phosphatidylserine (didodecanoyl, n-C12:0) | cytosol | 2.7.8.8 | g.28918.CDS.1652 | -
Phosphatidylserine decarboxylase (n-C12:0) | H+ + phosphatidylserine (didodecanoyl, n-C12:0) => CO2 + phosphatidylethanolamine (didodecanoyl, n-C12:0) | cytosol | 4.1.1.65 | g.28918.CDS.1538 | -
1-tetradecanoyl-sn-glycerol 3-phosphate O-acyltransferase (n-C14:0) | 1-tetradecanoyl-sn-glycerol 3-phosphate + Myristoyl-ACP (n-C14:0ACP) => acyl carrier protein + 1,2-ditetradecanoyl-sn-glycerol 3-phosphate | cytosol | 2.3.1.51 | g.28918.CDS.1717 | -
1-tetradec-7-enoyl-sn-glycerol 3-phosphate O-acyltransferase (n-C14:1) | 1-tetradec-7-enoyl-sn-glycerol 3-phosphate + cis-tetradec-7-enoyl-[acyl-carrier protein] (n-C14:1) => acyl carrier protein + 1,2-ditetradec-7-enoyl-sn-glycerol 3-phosphate | cytosol | 2.3.1.51 | g.28918.CDS.1717 | -
CDP-diacylglycerol synthetase (n-C14:1) | CTP + H+ + 1,2-ditetradec-7-enoyl-sn-glycerol 3-phosphate => CDP-1,2-ditetradec-7-enoylglycerol + Diphosphate | cytosol | 2.7.7.41 | g.28918.CDS.1845 | -
Phosphatidylglycerol synthase (n-C14:1) | CDP-1,2-ditetradec-7-enoylglycerol + Glycerol 3-phosphate => CMP + H+ + Phosphatidylglycerophosphate (ditetradec-7-enoyl, n-C14:1) | cytosol | 2.7.8.5 | g.28918.CDS.2972 | -
phosphatidylglycerol phosphate phosphatase (n-C14:1) | H2O + Phosphatidylglycerophosphate (ditetradec-7-enoyl, n-C14:1) => Phosphatidylglycerol (ditetradec-7-enoyl, n-C14:1) + phosphate | cytosol | 3.1.3.27 | g.28918.CDS.3216 | -
Phosphatidylserine syntase (n-C14:1) | CDP-1,2-ditetradec-7-enoylglycerol + L-serine => CMP + H+ + phosphatidylserine (ditetradec-7-enoyl, n-C14:1) | cytosol | 2.7.8.8 | g.28918.CDS.1652 | -
Phosphatidylserine decarboxylase (n-C14:1) | H+ + phosphatidylserine (ditetradec-7-enoyl, n-C14:1) => CO2 + phosphatidylethanolamine (ditetradec-7-enoyl, n-C14:1) | cytosol | 4.1.1.65 | g.28918.CDS.1538 | -
1-hexadecanoyl-sn-glycerol 3-phosphate O-acyltransferase (n-C16:0) | 1-hexadecanoyl-sn-glycerol 3-phosphate + Palmitoyl-ACP (n-C16:0ACP) => acyl carrier protein + 1,2-dihexadecanoyl-sn-glycerol 3-phosphate | cytosol | 2.3.1.51 | g.28918.CDS.1717 | -
1-hexadec-7-enoyl-sn-glycerol 3-phosphate O-acyltransferase (n-C16:1) | 1-hexadec-9-enoyl-sn-glycerol 3-phosphate + cis-hexadec-9-enoyl-[acyl-carrier protein] (n-C16:1) => acyl carrier protein + 1,2-dihexadec-9-enoyl-sn-glycerol 3-phosphate | cytosol | 2.3.1.51 | g.28918.CDS.1717 | -
CDP-diacylglycerol synthetase (n-C16:1) | CTP + H+ + 1,2-dihexadec-9-enoyl-sn-glycerol 3-phosphate => CDP-1,2-dihexadec-9-enoylglycerol + Diphosphate | cytosol | 2.7.7.41 | g.28918.CDS.1845 | -
Phosphatidylglycerol synthase (n-C16:1) | CDP-1,2-dihexadec-9-enoylglycerol + Glycerol 3-phosphate => CMP + H+ + Phosphatidylglycerophosphate (dihexadec-9-enoyl, n-C16:1) | cytosol | 2.7.8.5 | g.28918.CDS.2972 | -
phosphatidylglycerol phosphate phosphatase (n-C16:1) | H2O + Phosphatidylglycerophosphate (dihexadec-9-enoyl, n-C16:1) => Phosphatidylglycerol (dihexadec-9-enoyl, n-C16:1) + phosphate | cytosol | 3.1.3.27 | g.28918.CDS.3216 | -
Phosphatidylserine syntase (n-C16:1) | CDP-1,2-dihexadec-9-enoylglycerol + L-serine => CMP + H+ + phosphatidylserine (dihexadec-9-enoyl, n-C16:1) | cytosol | 2.7.8.8 | g.28918.CDS.1652 | -
Phosphatidylserine decarboxylase (n-C16:1) | H+ + phosphatidylserine (dihexadec-9-enoyl, n-C16:1) => CO2 + phosphatidylethanolamine (dihexadec-9enoyl, n-C16:1) | cytosol | 4.1.1.65 | g.28918.CDS.1538 | -
1-octadec-7-enoyl-sn-glycerol 3-phosphate O-acyltransferase (n-C18:1) | 1-octadec-11-enoyl-sn-glycerol 3-phosphate + cis-octadec-11-enoyl-[acyl-carrier protein] (n-C18:1) => acyl carrier protein + 1,2-dioctadec-11-enoyl-sn-glycerol 3-phosphate | cytosol | 2.3.1.51 | g.28918.CDS.1717 | -
CDP-diacylglycerol synthetase (n-C18:1) | CTP + H+ + 1,2-dioctadec-11-enoyl-sn-glycerol 3-phosphate => CDP-1,2-dioctadec-11-enoylglycerol + Diphosphate | cytosol | 2.7.7.41 | g.28918.CDS.1845 | -
Phosphatidylglycerol synthase (n-C18:1) | CDP-1,2-dioctadec-11-enoylglycerol + Glycerol 3-phosphate => CMP + H+ + Phosphatidylglycerophosphate (dioctadec-11-enoyl, n-C18:1) | cytosol | 2.7.8.5 | g.28918.CDS.2972 | -
phosphatidylglycerol phosphate phosphatase (n-C18:1) | H2O + Phosphatidylglycerophosphate (dioctadec-11-enoyl, n-C18:1) => Phosphatidylglycerol (dioctadec-11-enoyl, n-C18:1) + phosphate | cytosol | 3.1.3.27 | g.28918.CDS.3216 | -
Phosphatidylserine syntase (n-C18:1) | CDP-1,2-dioctadec-11-enoylglycerol + L-serine => CMP + H+ + phosphatidylserine (dioctadec-11-enoyl, n-C18:1) | cytosol | 2.7.8.8 | g.28918.CDS.1652 | -
Phosphatidylserine decarboxylase (n-C18:1) | H+ + phosphatidylserine (dioctadec-11-enoyl, n-C18:1) => CO2 + phosphatidylethanolamine (dioctadec-11-enoyl, n-C18:1) | cytosol | 4.1.1.65 | g.28918.CDS.1538 | -
6-carboxyhexanoate-CoA ligase | ATP + CoA + Pimelate => AMP + Pimeloyl-CoA + Diphosphate | cytosol | 6.2.1.14 | - | -
diacylglycerol kinase (n-C12:0) | 1,2-Diacyl-sn-glycerol (didodecanoyl, n-C12:0) + ATP => ADP + H+ + 1,2-didodecanoyl-sn-glycerol 3-phosphate | cytosol | 2.7.1.107 | g.28918.CDS.2039 | -
diacylglycerol kinase (n-C14:0) | 1,2-Diacyl-sn-glycerol (ditetradecanoyl, n-C14:0) + ATP => ADP + H+ + 1,2-ditetradecanoyl-sn-glycerol 3-phosphate | cytosol | 2.7.1.107 | g.28918.CDS.2039 | -
diacylglycerol kinase (n-C14:1) | 1,2-Diacyl-sn-glycerol (ditetradec-7-enoyl, n-C14:1) + ATP => ADP + H+ + 1,2-ditetradec-7-enoyl-sn-glycerol 3-phosphate | cytosol | 2.7.1.107 | g.28918.CDS.2039 | -
diacylglycerol kinase (n-C16:0) | 1,2-Diacyl-sn-glycerol (dihexadecanoyl, n-C16:0) + ATP => ADP + H+ + 1,2-dihexadecanoyl-sn-glycerol 3-phosphate | cytosol | 2.7.1.107 | g.28918.CDS.2039 | -
diacylglycerol kinase (n-C16:1) | 1,2-Diacyl-sn-glycerol (dihexadec-9-enoyl, n-C16:1) + ATP => ADP + H+ + 1,2-dihexadec-9-enoyl-sn-glycerol 3-phosphate | cytosol | 2.7.1.107 | g.28918.CDS.2039 | -
diacylglycerol kinase (n-C18:0) | 1,2-Diacyl-sn-glycerol (dioctadecanoyl, n-C18:0) + ATP => ADP + H+ + 1,2-dioctadecanoyl-sn-glycerol 3-phosphate | cytosol | 2.7.1.107 | g.28918.CDS.2039 | -
diacylglycerol kinase (n-C18:1) | 1,2-Diacyl-sn-glycerol (dioctadec-11-enoyl, n-C18:1) + ATP => ADP + H+ + 1,2-dioctadec-11-enoyl-sn-glycerol 3-phosphate | cytosol | 2.7.1.107 | g.28918.CDS.2039 | -
Glycerophosphodiester Phosphodiesterase (Glycerophosphocholine) | sn-Glycero-3-phosphocholine + H2O => Choline + Glycerol 3-phosphate + H+ | cytosol | 3.1.4.2, 3.1.4.46 | g.28918.CDS.831 or g.28918.CDS.2663 or g.28918.CDS.604 | -
glycerol-3-phosphate acyltransferase (C18:0) | Glycerol 3-phosphate + Octadecanoyl-ACP (n-C18:0ACP) => 1-octadecanoyl-sn-glycerol 3-phosphate + acyl carrier protein | cytosol | 2.3.1.15 | - | -
1-octadecanoyl-sn-glycerol 3-phosphate O-acyltransferase (n-C18:0) | 1-octadecanoyl-sn-glycerol 3-phosphate + Octadecanoyl-ACP (n-C18:0ACP) => acyl carrier protein + 1,2-dioctadecanoyl-sn-glycerol 3-phosphate | cytosol | 2.3.1.51 | g.28918.CDS.1717 | -
Glycerol-3-Phosphate Dehydrogenase (NAD) | Glycerol 3-phosphate + NAD+ <=> Dihydroxyacetone phosphate + H+ + NADH | cytosol | 1.1.1.94 | g.28918.CDS.3787 or g.28918.CDS.3787 | -
Alkaline Phosphatase | Dihydroxyacetone phosphate + H2O => glycerone + phosphate | cytosol | 3.1.3.1 | g.28918.CDS.1677 or g.28918.CDS.187 or g.28918.CDS.607 or g.28918.CDS.4406 | -
dihydroxyacetone kinase | ATP + glycerone => ADP + Dihydroxyacetone phosphate + H+ | cytosol | 2.7.1.29 | (g.28918.CDS.699 or g.28918.CDS.2192) or (g.28918.CDS.322 or g.28918.CDS.2378) | -
glycerol-3-phosphate dehydrogenase (NADP) | Glycerol 3-phosphate + NADP+ => Dihydroxyacetone phosphate + H+ + NADPH | cytosol | 1.1.1.94 | g.28918.CDS.3787 or g.28918.CDS.3787 | -
Glycerophosphodiester phosphodiesterase (Glycerophosphoethanolamine) | sn-Glycero-3-phosphoethanolamine + H2O => Ethanolamine + Glycerol 3-phosphate + H+ | cytosol | 3.1.4.46 | g.28918.CDS.831 or g.28918.CDS.604 or g.28918.CDS.2663 | -
Glycerophosphodiester phosphodiesterase (Glycerophosphoglycerol) | Glycerophosphoglycerol + H2O => Glycerol 3-phosphate + Glycerol + H+ | cytosol | 3.1.4.46 | g.28918.CDS.831 or g.28918.CDS.2663 or g.28918.CDS.604 | -
anteisoheptadecanoyl-Diacylglycerol kinase | 1,2-Dianteisoheptadecanoyl-sn-glycerol + ATP => ADP + H+ + 1,2-dianteisoheptadecanoyl-sn-glycerol 3-phosphate (14-methyl-hexadecanoyl, anteiso-C17) | cytosol | 2.7.1.107 | g.28918.CDS.2039 | -
anteisopentadecanoyl-Diacylglycerol kinase | 1,2-Dianteisopentadecanoyl-sn-glycerol + ATP => ADP + H+ + 1,2-dianteisopentadecanoyl-sn-glycerol 3-phosphate (12-methyl-tetradecanoyl, anteiso-C15) | cytosol | 2.7.1.107 | g.28918.CDS.2039 | -
isoheptadecanoyl-Diacylglycerol kinase | 1,2-Diisoheptadecanoyl-sn-glycerol + ATP => ADP + H+ + 1,2-diisoheptadecanoyl-sn-glycerol 3-phosphate (15-methyl-hexadecanoyl, iso-C17) | cytosol | 2.7.1.107 | g.28918.CDS.2039 | -
isohexadecanoyl-Diacylglycerol kinase | 1,2-Diisohexadecanoyl-sn-glycerol + ATP => ADP + H+ + 1,2-diisohexadecanoyl-sn-glycerol 3-phosphate (14-methyl-pentadecanoyl, iso-C16) | cytosol | 2.7.1.107 | g.28918.CDS.2039 | -
isopentadecanoyl-Diacylglycerol kinase | 1,2-Diisopentadecanoyl-sn-glycerol + ATP => ADP + H+ + 1,2-diisopentadecanoyl-sn-glycerol 3-phosphate (13-methyl-tetradecanoyl, iso-C15) | cytosol | 2.7.1.107 | g.28918.CDS.2039 | -
isotetradecanoyl-Diacylglycerol kinase | 1,2-Diisotetradecanoyl-sn-glycerol + ATP => ADP + H+ + 1,2-diisotetradecanoyl-sn-glycerol 3-phosphate (12-methyl-tridecanoyl, iso-C14) | cytosol | 2.7.1.107 | g.28918.CDS.2039 | -
Phosphoethanolamine Cytidyltransferase | CTP + O-phosphonatoethanaminium(1-) + H+ => CDP-ethanolamine(1-) + Diphosphate | cytosol | 2.7.7.14 | g.28918.CDS.3292 | -

Genes: g.28918.CDS.2081, g.28918.CDS.1717, g.28918.CDS.1677, g.28918.CDS.187, g.28918.CDS.607, g.28918.CDS.4406, g.28918.CDS.1181, g.28918.CDS.1130, g.28918.CDS.2039, g.28918.CDS.1845, g.28918.CDS.699, g.28918.CDS.2192, g.28918.CDS.322, g.28918.CDS.2378, g.28918.CDS.3787, g.28918.CDS.831, g.28918.CDS.2663, g.28918.CDS.604, g.28918.CDS.3292, g.28918.CDS.3216, g.28918.CDS.2972, g.28918.CDS.1538, g.28918.CDS.1652